One subsystem of Path2Models BMID000000141090, a genome-scale metabolic model of Blattabacterium sp. subsp. Blattella germanica (strain Bge): 7 reactions and 7 genes.
The model assigns no subsystems; reactions are grouped by the KEGG pathway of their KEGG reaction, so a group may be only a fragment of its pathway. Arrows are two-way because the pipeline did not curate directions.

1. porphobilinogen:(4-[2-carboxyethyl]-3-[carboxymethyl]pyrrol-2-yl)methyltransferase (hydrolysing), EC 2.5.1.61, 4.2.1.24, 4.3.1.8
   H2O + 4 porphobilinogen(1-) ⇌ 4 NH4(+) + preuroporphyrinogen(8-)  (intracellular)
   Genes: BLBBGE_573
   KEGG R00084

2. Hydroxymethylbilane hydro-lyase(cyclizing), EC 4.2.1.75
   H2O + uroporphyrinogen III(8-) ⇌ preuroporphyrinogen(8-)  (intracellular)
   Genes: BLBBGE_290 or BLBBGE_576
   KEGG R03165

3. L-glutamate:tRNA(Glu) ligase (AMP-forming), EC 6.1.1.17, 6.1.1.24
   ATP + L-glutamate + tRNA(Glu) ⇌ diphosphate(3-) + AMP + L-glutamyl-tRNA(Glu)  (intracellular)
   Genes: BLBBGE_336
   KEGG R05578

4. S-Adenosyl-L-methionine:uroporphyrin-III C-methyltransferase, EC 4.99.1.4
   H(+) + 2 H(+) + siroheme ⇌ Fe(2+) + sirohydrochlorin  (intracellular)
   Genes: BLBBGE_281
   KEGG R02864

5. Fe(II):oxygen oxidoreductase, EC 1.16.3.1
   4 H(+) + 4 Fe(2+) + dioxygen ⇌ 4 Fe(3+) + 2 H2O  (intracellular)
   Genes: BLBBGE_211
   KEGG R00078

6. S-Adenosyl-L-methionine:uroporphyrin-III C-methyltransferase, EC 1.3.1.76, 2.1.1.107
   H(+) + NADH(2-) + sirohydrochlorin ⇌ NAD(+) + dihydrosirohydrochlorin  (intracellular)
   Genes: BLBBGE_281
   KEGG R03947

7. S-adenosyl-L-methionine:uroporphyrin-III C-methyltransferase, EC 2.1.1.107
   H(+) + 2 S-adenosyl-L-homocysteine + dihydrosirohydrochlorin ⇌ 2 S-adenosyl-L-methionine + uroporphyrinogen III(8-)  (intracellular)
   Genes: BLBBGE_278
   KEGG R03194

Subsystem: Porphyrin and chlorophyll metabolism